A KEGG organism pathway
Organism: Helicobacter pylori Shi417 (Prokaryotes > Bacteria > Campylobacterota > Helicobacter) (part 4 of 5)
Projected from a reference pathway through KEGG orthologs, so not all of it need apply to this organism.

Reaction sequence 55 (genes listed for only part of it)
Step 1: Sedoheptulose 7-phosphate <=> D-glycero-alpha-D-manno-Heptose 7-phosphate (R09769, EC 5.3.1.28). Catalysed by D-sedoheptulose 7-phosphate isomerase: HPSH417_04180.
Step 2: D-glycero-alpha-D-manno-Heptose 7-phosphate <=> D-glycero-alpha-D-manno-Heptose 1,7-bisphosphate. Reaction R09770. No gene is listed for this step.
Step 3: D-glycero-alpha-D-manno-Heptose 1,7-bisphosphate <=> D-glycero-alpha-D-manno-Heptose 1-phosphate. D-glycero-alpha-D-manno-Heptose 1,7-bisphosphate + H2O <=> D-glycero-alpha-D-manno-Heptose 1-phosphate + Orthophosphate (R09771, EC 3.1.3.83). Catalysed by D-glycero-D-manno-heptose 1,7-bisphosphate phosphatase: HPSH417_04195.
Step 4: D-glycero-alpha-D-manno-Heptose 1-phosphate <=> GDP-D-glycero-alpha-D-manno-heptose. Reaction R09772. No gene is listed for this step.

Further reactions
- 3-Oxohexanoyl-CoA <=> Butanoyl-CoA + Acetyl-CoA. Acetyl-CoA + Butanoyl-CoA <=> CoA + 3-Oxohexanoyl-CoA (R01177, EC 2.3.1.9). Catalysed by acetyl-CoA C-acetyltransferase: HPSH417_03305.
- Acetoacetyl-CoA <=> Acetyl-CoA. 2 Acetyl-CoA <=> CoA + Acetoacetyl-CoA (R00238, EC 2.3.1.9). Catalysed by acetyl-CoA C-acetyltransferase: HPSH417_03305.
- 3-Oxopropanoate <=> 3-Hydroxypropanoate. 3-Hydroxypropanoate + NADP+ <=> 3-Oxopropanoate + NADPH + H+ (R09289, EC 1.1.1.-). Catalysed by 3-hydroxy acid dehydrogenase / malonic semialdehyde reductase: HPSH417_05175.
- 2-Hydroxymuconate <=> gamma-Oxalocrotonate (R03966, EC 5.3.2.6). Catalysed by 4-oxalocrotonate tautomerase: HPSH417_04485.
- 2-Hydroxy-5-methyl-cis,cis-muconate <=> 2-Oxo-5-methyl-cis-muconate (R05389, EC 5.3.2.6). Catalysed by 4-oxalocrotonate tautomerase: HPSH417_04485.
- 2-Oxoglutarate <=> L-Glutamate. L-Glutamate + NADP+ + H2O <=> 2-Oxoglutarate + Ammonia + NADPH + H+ (R00248, EC 1.4.1.4). Catalysed by glutamate dehydrogenase (NADP+): HPSH417_05065.
- 5'-Methylthioadenosine <=> 5-Methylthio-D-ribose. 5'-Methylthioadenosine + H2O <=> Adenine + 5-Methylthio-D-ribose (R01401, EC 3.2.2.9). Catalysed by adenosylhomocysteine/aminodeoxyfutalosine nucleosidase: HPSH417_00425.
- 5-Phosphoribosylamine <=> 5'-Phosphoribosylglycinamide. ATP + 5-Phosphoribosylamine + Glycine <=> ADP + Orthophosphate + 5'-Phosphoribosylglycinamide (R04144, EC 6.3.4.13). Catalysed by phosphoribosylamine---glycine ligase: HPSH417_05975.
- 1-(5'-Phosphoribosyl)-5-amino-4-(N-succinocarboxamide)-imidazole <=> 1-(5'-Phosphoribosyl)-5-amino-4-imidazolecarboxamide. 1-(5'-Phosphoribosyl)-5-amino-4-(N-succinocarboxamide)-imidazole <=> Fumarate + 1-(5'-Phosphoribosyl)-5-amino-4-imidazolecarboxamide (R04559, EC 4.3.2.2). Catalysed by adenylosuccinate lyase: HPSH417_05255.
- trans-Anhydromevalonate 5-phosphate <=> Isopentenyl phosphate. trans-Anhydromevalonate 5-phosphate <=> Isopentenyl phosphate + CO2 (R12895, EC 4.1.1.126). Catalysed by flavin prenyltransferase: HPSH417_07195.
- Glycolate + Oxygen <=> Glyoxylate + Hydrogen peroxide (R00475, EC 1.1.3.15). Catalysed by glycolate dehydrogenase FAD-linked subunit: HPSH417_02420.
- D-Ribulose 1-phosphate <=> Glycerone phosphate. D-Ribulose 1-phosphate <=> Glycerone phosphate + Glycolaldehyde (R12696, EC 4.1.2.17). Catalysed by L-fuculose-phosphate aldolase: HPSH417_00540.
- 4-Amino-5-hydroxymethyl-2-methylpyrimidine diphosphate + 2-(2-Carboxy-4-methylthiazol-5-yl)ethyl phosphate <=> Thiamin monophosphate. 4-Amino-5-hydroxymethyl-2-methylpyrimidine diphosphate + 2-(2-Carboxy-4-methylthiazol-5-yl)ethyl phosphate <=> Thiamin monophosphate + Diphosphate + CO2 (R10712, EC 2.5.1.3). Catalysed by thiamine-phosphate pyrophosphorylase: thiE.
- Demethylmenaquinol <=> Menaquinol. Demethylmenaquinol + S-Adenosyl-L-methionine <=> Menaquinol + S-Adenosyl-L-homocysteine (R09736, EC 2.1.1.163). Catalysed by demethylmenaquinone methyltransferase / 2-methoxy-6-polyprenyl-1,4-benzoquinol methylase: ubiE (HPSH417_07235).
- 4-Hydroxybenzoate + all-trans-Polyprenyl diphosphate <=> 4-Hydroxy-3-polyprenylbenzoate. all-trans-Polyprenyl diphosphate + 4-Hydroxybenzoate <=> 4-Hydroxy-3-polyprenylbenzoate + Diphosphate (R05000, EC 2.5.1.39). Catalysed by 4-hydroxybenzoate polyprenyltransferase: ubiA (HPSH417_06685).
- 4-Hydroxy-3-polyprenylbenzoate <=> 2-Polyprenylphenol. 2-Polyprenylphenol + CO2 <=> 4-Hydroxy-3-polyprenylbenzoate (R04985, EC 4.1.1.98). Catalysed by 4-hydroxy-3-polyprenylbenzoate decarboxylase: HPSH417_04980; flavin prenyltransferase: HPSH417_07195.
- 2-Methoxy-6-all-trans-polyprenyl-1,4-benzoquinol <=> 5-Methoxy-2-methyl-3-(all-trans-polyprenyl)benzene-1,4-diol. S-Adenosyl-L-methionine + 2-Methoxy-6-all-trans-polyprenyl-1,4-benzoquinol <=> S-Adenosyl-L-homocysteine + 5-Methoxy-2-methyl-3-(all-trans-polyprenyl)benzene-1,4-diol (R09737, EC 2.1.1.201). Catalysed by demethylmenaquinone methyltransferase / 2-methoxy-6-polyprenyl-1,4-benzoquinol methylase: ubiE.
- L-Cystathionine <=> L-Homocysteine. L-Cystathionine + H2O <=> L-Homocysteine + Ammonia + Pyruvate (R01286, EC 4.4.1.13). Catalysed by cysteine-S-conjugate beta-lyase: HPSH417_00510.
- Coproporphyrin III <=> Fe-coproporphyrin III. Fe-coproporphyrin III + 2 H+ <=> Coproporphyrin III + Fe2+ (R11329, EC 4.99.1.9). Catalysed by protoporphyrin/coproporphyrin ferrochelatase: hemH.
- (Z)-But-2-ene-1,2,3-tricarboxylate <=> (2S,3R)-3-Hydroxybutane-1,2,3-tricarboxylate. (2S,3R)-3-Hydroxybutane-1,2,3-tricarboxylate <=> (Z)-But-2-ene-1,2,3-tricarboxylate + H2O (R04425, EC 4.2.1.99). Catalysed by aconitate hydratase 2 / 2-methylisocitrate dehydratase: HPSH417_03775.
- L-Leucine <=> 4-Methyl-2-oxopentanoate. L-Leucine + 2-Oxoglutarate <=> 4-Methyl-2-oxopentanoate + L-Glutamate (R01090, EC 2.6.1.42). Catalysed by branched-chain amino acid aminotransferase: HPSH417_07150.
- Oxaloacetate <=> L-Aspartate. L-Aspartate + 2-Oxoglutarate <=> Oxaloacetate + L-Glutamate (R00355, EC 2.6.1.1). Catalysed by aspartate aminotransferase: HPSH417_03240.
- Anthraniloyl-CoA <=> 2-Methylquinolin-4-ol. Anthraniloyl-CoA + 2 Malonyl-CoA <=> 2-Methylquinolin-4-ol + 3 CO2 + 3 CoA (R12049, EC 2.3.1.-). Catalysed by acyl carrier protein: acpP (HPSH417_02685).
- Indoleglycerol phosphate <=> Indole. Indoleglycerol phosphate <=> Indole + D-Glyceraldehyde 3-phosphate (R02340, EC 4.2.1.20). Catalysed by tryptophan synthase alpha chain: trpA; tryptophan synthase beta chain: HPSH417_06280.
- O-Phospho-4-hydroxy-L-threonine <=> 2-Amino-3-oxo-4-phosphonooxybutyrate. O-Phospho-4-hydroxy-L-threonine + NAD+ <=> 2-Amino-3-oxo-4-phosphonooxybutyrate + NADH + H+ (R05681, EC 1.1.1.262). Catalysed by 4-hydroxythreonine-4-phosphate dehydrogenase: pdxA (HPSH417_08030).
- 2-Amino-3-oxo-4-phosphonooxybutyrate <=> 3-Amino-2-oxopropyl phosphate. 2-Amino-3-oxo-4-phosphonooxybutyrate <=> 3-Amino-2-oxopropyl phosphate + CO2 (R07406, EC 1.1.1.262). Catalysed by 4-hydroxythreonine-4-phosphate dehydrogenase: pdxA.
- 3-Amino-2-oxopropyl phosphate <=> Pyridoxine phosphate. 3-Amino-2-oxopropyl phosphate + 1-Deoxy-D-xylulose 5-phosphate <=> Pyridoxine phosphate + Orthophosphate + 2 H2O (R05838, EC 2.6.99.2). Catalysed by pyridoxine 5-phosphate synthase: HPSH417_08025.
- IMP <=> Inosine. IMP + H2O <=> Inosine + Orthophosphate (R01126, EC 3.1.3.5). Catalysed by 5'/3'-nucleotidase: surE.
- AMP <=> Adenosine. AMP + H2O <=> Adenosine + Orthophosphate (R00183, EC 3.1.3.5). Catalysed by 5'/3'-nucleotidase: surE.
- Inosine <=> Hypoxanthine. Inosine + Orthophosphate <=> Hypoxanthine + alpha-D-Ribose 1-phosphate (R01863, EC 2.4.2.1). Catalysed by purine-nucleoside phosphorylase: HPSH417_05770.
- Thiamine <=> Thiamin diphosphate. ATP + Thiamine <=> AMP + Thiamin diphosphate (R00619, EC 2.7.6.2). Catalysed by thiamine pyrophosphokinase: HPSH417_06335.
- S-Adenosyl-L-homocysteine <=> S-Ribosyl-L-homocysteine. S-Adenosyl-L-homocysteine + H2O <=> S-Ribosyl-L-homocysteine + Adenine (R00194, EC 3.2.2.9). Catalysed by adenosylhomocysteine/aminodeoxyfutalosine nucleosidase: HPSH417_00425.
- S-Ribosyl-L-homocysteine <=> L-Homocysteine. S-Ribosyl-L-homocysteine <=> (S)-4,5-Dihydroxypentane-2,3-dione + L-Homocysteine (R01291, EC 4.4.1.21). Catalysed by S-ribosylhomocysteine lyase: HPSH417_00505.
- 7,8-Dihydroneopterin 3'-triphosphate <=> 6-Pyruvoyltetrahydropterin. 7,8-Dihydroneopterin 3'-triphosphate <=> 6-Pyruvoyltetrahydropterin + Triphosphate (R04286, EC 4.2.3.12). Catalysed by 6-pyruvoyltetrahydropterin/6-carboxytetrahydropterin synthase: HPSH417_04525.
- UDP-N-acetyl-alpha-D-glucosamine <=> N-Acetyl-D-mannosamine. UDP-N-acetyl-alpha-D-glucosamine + H2O <=> N-Acetyl-D-mannosamine + UDP (R00414, EC 3.2.1.183). Catalysed by UDP-N-acetylglucosamine 2-epimerase (hydrolysing): HPSH417_04100.
- 6-Amino-6-deoxyfutalosine <=> Futalosine. 6-Amino-6-deoxyfutalosine + H2O <=> Futalosine + Ammonia (R10695, EC 3.5.4.40). Catalysed by aminodeoxyfutalosine deaminase: HPSH417_01350.
- Ammonia <=> L-Glutamine. ATP + L-Glutamate + Ammonia <=> ADP + Orthophosphate + L-Glutamine (R00253, EC 6.3.1.2). Catalysed by glutamine synthetase: HPSH417_02435.
- L-Arginine <=> L-Ornithine + Urea. L-Arginine + H2O <=> L-Ornithine + Urea (R00551, EC 3.5.3.1). Catalysed by arginase: HPSH417_07680.
- L-Serine <=> Pyruvate. L-Serine <=> Pyruvate + Ammonia (R00220, EC 4.3.1.17). Catalysed by L-serine dehydratase: HPSH417_00635.
- 8-Amino-7-(carboxyamino)nonanoate <=> Dethiobiotin. 8-Amino-7-(carboxyamino)nonanoate + ATP <=> Dethiobiotin + ADP + Orthophosphate (R12934, EC 6.3.3.3). Catalysed by dethiobiotin synthetase: HPSH417_00130.
- UDP-N-acetyl-2-amino-2-deoxy-D-glucuronate <=> UDP-2-acetamido-2-deoxy-alpha-D-ribo-hex-3-uluronate. UDP-N-acetyl-2-amino-2-deoxy-D-glucuronate + NAD+ <=> UDP-2-acetamido-2-deoxy-alpha-D-ribo-hex-3-uluronate + NADH + H+ (R10140, EC 1.1.1.335). Catalysed by UDP-N-acetyl-2-amino-2-deoxyglucuronate dehydrogenase: HPSH417_03260.
- (S)-1-Pyrroline-5-carboxylate <=> L-Proline. L-Proline + NADP+ <=> (S)-1-Pyrroline-5-carboxylate + NADPH + H+ (R01251, EC 1.5.1.2). Catalysed by pyrroline-5-carboxylate reductase: HPSH417_05490.
- UDP-alpha-D-galactose <=> UDP-glucose. UDP-glucose <=> UDP-alpha-D-galactose (R00291, EC 5.1.3.2). Catalysed by UDP-glucose 4-epimerase: HPSH417_05160.
- 1-Acyl-sn-glycerol 3-phosphate <=> Phosphatidate. Phosphatidate + CoA <=> 1-Acyl-sn-glycerol 3-phosphate + Acyl-CoA (R02241, EC 2.3.1.51). Catalysed by 1-acyl-sn-glycerol-3-phosphate acyltransferase: HPSH417_06625.
- (S)-1-Pyrroline-5-carboxylate <=> L-Proline. L-Proline + NAD+ <=> (S)-1-Pyrroline-5-carboxylate + NADH + H+ (R01248, EC 1.5.1.2). Catalysed by pyrroline-5-carboxylate reductase: HPSH417_05490.
- Phenylpyruvate <=> L-Phenylalanine. L-Phenylalanine + 2-Oxoglutarate <=> Phenylpyruvate + L-Glutamate (R00694, EC 2.6.1.1). Catalysed by aspartate aminotransferase: HPSH417_03240.
- N,N'-Diacetyllegionaminate <=> CMP-N,N'-diacetyllegionaminate. CTP + N,N'-Diacetyllegionaminate <=> CMP-N,N'-diacetyllegionaminate + Diphosphate (R10182, EC 2.7.7.82). Catalysed by CMP-N,N'-diacetyllegionaminic acid synthase: HPSH417_04095.
- D-Glucose 1-phosphate <=> D-Glucose 6-phosphate (R08639, EC 5.4.2.2). Catalysed by phosphomannomutase / phosphoglucomutase: HPSH417_06265.
- Ubiquinone + NADH + H+ => Ubiquinol + NAD+. Ubiquinone + NADH + H+ + 4 H+ <=> Ubiquinol + NAD+ + 4 H+ (R11945, EC 7.1.1.2). Catalysed by NADH-quinone oxidoreductase subunit A: HPSH417_06190; NADH-quinone oxidoreductase subunit B: HPSH417_06195; NADH-quinone oxidoreductase subunit C: HPSH417_06200; NADH-quinone oxidoreductase subunit D: HPSH417_06205; NADH-quinone oxidoreductase subunit E: HPSH417_06210; NADH-quinone oxidoreductase subunit F: HPSH417_06215; NADH-quinone oxidoreductase subunit G: HPSH417_06220; NADH-quinone oxidoreductase subunit H: HPSH417_06225; NADH-quinone oxidoreductase subunit I: HPSH417_06230; NADH-quinone oxidoreductase subunit J: HPSH417_06235; NADH-quinone oxidoreductase subunit K: HPSH417_06240; NADH-quinone oxidoreductase subunit L: HPSH417_06245; NADH-quinone oxidoreductase subunit M: HPSH417_06250; NADH-quinone oxidoreductase subunit N: HPSH417_06255.
- D-Ribose 5-phosphate <=> 5-Phospho-alpha-D-ribose 1-diphosphate. ATP + D-Ribose 5-phosphate <=> AMP + 5-Phospho-alpha-D-ribose 1-diphosphate (R01049, EC 2.7.6.1). Catalysed by ribose-phosphate pyrophosphokinase: HPSH417_03580.
- Malonyl-[acyl-carrier protein] + Hexadecanoyl-[acp] <=> 3-Oxostearoyl-[acp]. Hexadecanoyl-[acp] + Malonyl-[acyl-carrier protein] <=> 3-Oxostearoyl-[acp] + Acyl-carrier protein + CO2 (R07762, EC 2.3.1.179). Catalysed by 3-oxoacyl-[acyl-carrier-protein] synthase II: HPSH417_02675.
- 3-Oxostearoyl-[acp] <=> (3R)-3-Hydroxyoctadecanoyl-[acyl-carrier protein]. 3-Oxostearoyl-[acp] + NADPH + H+ <=> (3R)-3-Hydroxyoctadecanoyl-[acyl-carrier protein] + NADP+ (R07763, EC 1.1.1.100). Catalysed by 3-oxoacyl-[acyl-carrier protein] reductase: fabG.
- (3R)-3-Hydroxyoctadecanoyl-[acyl-carrier protein] <=> (2E)-Octadecenoyl-[acp]. (3R)-3-Hydroxyoctadecanoyl-[acyl-carrier protein] <=> (2E)-Octadecenoyl-[acp] + H2O (R07764, EC 2.3.1.-, 4.2.1.-). Catalysed by 3-hydroxyacyl-[acyl-carrier-protein] dehydratase: fabZ.
- (2E)-Octadecenoyl-[acp] <=> Octadecanoyl-[acyl-carrier protein]. (2E)-Octadecenoyl-[acp] + NADH + H+ <=> Octadecanoyl-[acyl-carrier protein] + NAD+ (R07765, EC 1.3.1.9). Catalysed by enoyl-[acyl-carrier protein] reductase I: HPSH417_00975.
- CoA <=> Acyl-carrier protein. CoA + Apo-[acyl-carrier protein] <=> Adenosine 3',5'-bisphosphate + Acyl-carrier protein (R01625, EC 2.7.8.7). Catalysed by holo-[acyl-carrier protein] synthase: acpS (HPSH417_03910).
- Acetoacetyl-CoA <=> Acetoacetate. Succinyl-CoA + Acetoacetate <=> Succinate + Acetoacetyl-CoA (R00410, EC 2.8.3.5). Catalysed by 3-oxoacid CoA-transferase subunit A: HPSH417_03310.
- Propanoyl-CoA <=> Propanoyl phosphate. Propanoyl-CoA + Orthophosphate <=> Propanoyl phosphate + CoA (R00921, EC 2.3.1.8). Catalysed by phosphate acetyltransferase: HPSH417_04390.
- Fumarate <=> L-Aspartate. L-Aspartate <=> Fumarate + Ammonia (R00490, EC 4.3.1.1). Catalysed by aspartate ammonia-lyase: aspA (HPSH417_03140).
- L-Glutamate <=> L-Glutamine. L-Glutamine + H2O <=> L-Glutamate + Ammonia (R00256, EC 6.3.5.5). Catalysed by carbamoyl-phosphate synthase large subunit: carB; carbamoyl-phosphate synthase small subunit: HPSH417_06070.
- 2-Oxoglutaramate <=> 2-Oxoglutarate. 2-Oxoglutaramate + H2O <=> 2-Oxoglutarate + Ammonia (R00269, EC 3.5.1.3). Catalysed by omega-amidase: HPSH417_01565.
- L-Glutamate <=> D-Glutamate (R00260, EC 5.1.1.3). Catalysed by glutamate racemase: HPSH417_02625.
- L-Glutamate <=> (S)-1-Pyrroline-5-carboxylate. (S)-1-Pyrroline-5-carboxylate + NAD+ + 2 H2O <=> L-Glutamate + NADH + H+ (R00707, EC 1.2.1.88). Catalysed by RHH-type transcriptional regulator, proline utilization regulon repressor / proline dehydrogenase / delta 1-pyrroline-5-carboxylate dehydrogenase: HPSH417_00245.
- (4R)-4-Hydroxy-2-oxoglutarate <=> L-erythro-4-Hydroxyglutamate. L-erythro-4-Hydroxyglutamate + 2-Oxoglutarate <=> (4R)-4-Hydroxy-2-oxoglutarate + L-Glutamate (R05052, EC 2.6.1.1). Catalysed by aspartate aminotransferase: HPSH417_03240.
- L-erythro-4-Hydroxyglutamate <=> L-1-Pyrroline-3-hydroxy-5-carboxylate. L-1-Pyrroline-3-hydroxy-5-carboxylate + NAD+ + 2 H2O <=> L-erythro-4-Hydroxyglutamate + NADH + H+ (R04444, EC 1.2.1.88). Catalysed by RHH-type transcriptional regulator, proline utilization regulon repressor / proline dehydrogenase / delta 1-pyrroline-5-carboxylate dehydrogenase: HPSH417_00245.
- L-erythro-4-Hydroxyglutamate <=> L-1-Pyrroline-3-hydroxy-5-carboxylate. L-1-Pyrroline-3-hydroxy-5-carboxylate + NADP+ + 2 H2O <=> L-erythro-4-Hydroxyglutamate + NADPH + H+ (R04445, EC 1.2.1.88). Catalysed by RHH-type transcriptional regulator, proline utilization regulon repressor / proline dehydrogenase / delta 1-pyrroline-5-carboxylate dehydrogenase: HPSH417_00245.
- L-erythro-4-Hydroxyglutamate <=> L-4-Hydroxyglutamate semialdehyde. L-erythro-4-Hydroxyglutamate + NADH + H+ <=> L-4-Hydroxyglutamate semialdehyde + NAD+ + H2O (R05051, EC 1.2.1.88). Catalysed by RHH-type transcriptional regulator, proline utilization regulon repressor / proline dehydrogenase / delta 1-pyrroline-5-carboxylate dehydrogenase: HPSH417_00245.
- Glyoxylate <=> Glycolate. Glycolate + Acceptor <=> Glyoxylate + Reduced acceptor (R00476, EC 1.1.99.14). Catalysed by glycolate dehydrogenase FAD-linked subunit: HPSH417_02420.
- Pyruvate <=> (R)-Lactate. (R)-Lactate + Acceptor <=> Pyruvate + Reduced acceptor (R00297, EC 1.1.99.6). Catalysed by D-lactate dehydrogenase: HPSH417_05990.
- Pyruvate <=> L-Cysteine. L-Cysteine + H2O <=> Hydrogen sulfide + Pyruvate + Ammonia (R00782, EC 4.4.1.13). Catalysed by cysteine-S-conjugate beta-lyase: HPSH417_00510.
- L-Cystine <=> Thiocysteine. L-Cystine + H2O <=> Pyruvate + Ammonia + Thiocysteine (R02408, EC 4.4.1.13). Catalysed by cysteine-S-conjugate beta-lyase: HPSH417_00510.
- L-Cysteate <=> 3-Sulfopyruvate. L-Cysteate + 2-Oxoglutarate <=> 3-Sulfopyruvate + L-Glutamate (R02433, EC 2.6.1.1). Catalysed by aspartate aminotransferase: HPSH417_03240.
- D-Alanine <=> D-Alanyl-D-alanine. ATP + 2 D-Alanine <=> ADP + Orthophosphate + D-Alanyl-D-alanine (R01150, EC 6.3.2.4). Catalysed by D-alanine-D-alanine ligase: ddl (HPSH417_03555).
- 3-Sulfinylpyruvate <=> 3-Sulfino-L-alanine. 3-Sulfino-L-alanine + 2-Oxoglutarate <=> 3-Sulfinylpyruvate + L-Glutamate (R02619, EC 2.6.1.1). Catalysed by aspartate aminotransferase: HPSH417_03240.
- L-Cysteine + [Enzyme]-cysteine <=> [Enzyme]-S-sulfanylcysteine. [Enzyme]-cysteine + L-Cysteine <=> [Enzyme]-S-sulfanylcysteine + L-Alanine (R07460, EC 2.8.1.7). Catalysed by cysteine desulfurase: HPSH417_01110.
- Mercaptopyruvate <=> L-Cysteine. L-Cysteine + 2-Oxoglutarate <=> Mercaptopyruvate + Glutamate (R00896, EC 2.6.1.1). Catalysed by aspartate aminotransferase: HPSH417_03240.
- (9Z,12Z,15Z)-Octadecatrienoic acid <=> Phosphatidylcholine. Phosphatidylcholine + H2O <=> 1-Acyl-sn-glycero-3-phosphocholine + (9Z,12Z,15Z)-Octadecatrienoic acid (R07859, EC 3.1.1.4). Catalysed by phospholipase A1/A2: HPSH417_02380.
- (9Z,12Z,15Z)-Octadecatrienoic acid <=> Phosphatidylcholine. Phosphatidylcholine + H2O <=> 2-Acyl-sn-glycero-3-phosphocholine + (9Z,12Z,15Z)-Octadecatrienoic acid (R07860, EC 3.1.1.32). Catalysed by phospholipase A1/A2: HPSH417_02380.
- D-Phenylalanine <=> Phenylpyruvate. D-Phenylalanine + H2O + Quinone <=> Phenylpyruvate + Ammonia + Hydroquinone (R01374, EC 1.4.5.1). Catalysed by D-amino-acid dehydrogenase: HPSH417_04595.
- 2-Phenylacetamide <=> Phenylacetic acid. 2-Phenylacetamide + H2O <=> Phenylacetic acid + Ammonia (R02540, EC 3.5.1.4). Catalysed by amidase: amiE (HPSH417_01490).
- GTP <=> Guanosine 3'-diphosphate 5'-triphosphate. ATP + GTP <=> AMP + Guanosine 3'-diphosphate 5'-triphosphate (R00429, EC 2.7.6.5). Catalysed by GTP diphosphokinase / guanosine-3',5'-bis(diphosphate) 3'-diphosphatase: HPSH417_03755.
- Guanosine 3'-diphosphate 5'-triphosphate <=> Guanosine 3',5'-bis(diphosphate). Guanosine 3'-diphosphate 5'-triphosphate + H2O <=> Guanosine 3',5'-bis(diphosphate) + Orthophosphate (R03409, EC 3.6.1.11, 3.6.1.40). Catalysed by exopolyphosphatase / guanosine-5'-triphosphate,3'-diphosphate pyrophosphatase: HPSH417_01405.
- Guanosine 3',5'-bis(diphosphate) <=> GDP. Guanosine 3',5'-bis(diphosphate) + H2O <=> GDP + Diphosphate (R00336, EC 3.1.7.2). Catalysed by GTP diphosphokinase / guanosine-3',5'-bis(diphosphate) 3'-diphosphatase: HPSH417_03755.
- 3',5'-Cyclic GMP <=> GMP. 3',5'-Cyclic GMP + H2O <=> GMP (R01234, EC 3.1.4.17). Catalysed by 3',5'-cyclic-nucleotide phosphodiesterase: HPSH417_02025.
- Guanine <=> GMP. GMP + Diphosphate <=> Guanine + 5-Phospho-alpha-D-ribose 1-diphosphate (R01229, EC 2.4.2.22). Catalysed by xanthine phosphoribosyltransferase: HPSH417_03540.
- Xanthine <=> Xanthosine 5'-phosphate. Xanthosine 5'-phosphate + Diphosphate <=> Xanthine + 5-Phospho-alpha-D-ribose 1-diphosphate (R02142, EC 2.4.2.22). Catalysed by xanthine phosphoribosyltransferase: HPSH417_03540.
- Xanthosine 5'-phosphate <=> Xanthosine. Xanthosine 5'-phosphate + H2O <=> Xanthosine + Orthophosphate (R02719, EC 3.1.3.5). Catalysed by 5'/3'-nucleotidase: surE.
- Xanthosine <=> Xanthine. Xanthosine + Orthophosphate <=> Xanthine + alpha-D-Ribose 1-phosphate (R02297, EC 2.4.2.1). Catalysed by purine-nucleoside phosphorylase: HPSH417_05770.
- Deoxyguanosine <=> dGMP. dGMP + H2O <=> Deoxyguanosine + Orthophosphate (R01968, EC 3.1.3.5). Catalysed by 5'/3'-nucleotidase: surE.
- Deoxyguanosine <=> Guanine. Deoxyguanosine + Orthophosphate <=> Guanine + 2-Deoxy-D-ribose 1-phosphate (R01969, EC 2.4.2.1). Catalysed by purine-nucleoside phosphorylase: HPSH417_05770.
- Tetrahydrofolate <=> 10-Formyltetrahydrofolate. 10-Formyltetrahydrofolate + H2O <=> Formate + Tetrahydrofolate (R00944, EC 3.5.1.10). Catalysed by formyltetrahydrofolate deformylase: HPSH417_06960.
- Folinic acid <=> 5,10-Methenyltetrahydrofolate. ATP + Folinic acid + H+ <=> ADP + Orthophosphate + 5,10-Methenyltetrahydrofolate (R02301, EC 6.3.3.2). Catalysed by 5-formyltetrahydrofolate cyclo-ligase: HPSH417_03685.
- Tetrahydrofolate <=> 10-Formyltetrahydrofolate. L-Methionyl-tRNA + 10-Formyltetrahydrofolate <=> Tetrahydrofolate + N-Formylmethionyl-tRNA (R03940, EC 2.1.2.9). Catalysed by methionyl-tRNA formyltransferase: fmt (HPSH417_05415).
- Adenylyl sulfate <=> P1,P4-Bis(5'-adenosyl)tetraphosphate. Adenylyl sulfate + ATP <=> Sulfate + P1,P4-Bis(5'-adenosyl)tetraphosphate (R01618, EC 2.7.7.53). Catalysed by ATP adenylyltransferase: HPSH417_03570.
- Adenosine <=> Adenine. Adenosine + Orthophosphate <=> Adenine + alpha-D-Ribose 1-phosphate (R01561, EC 2.4.2.1). Catalysed by purine-nucleoside phosphorylase: HPSH417_05770.
- AMP <=> Adenine. AMP + Diphosphate <=> Adenine + 5-Phospho-alpha-D-ribose 1-diphosphate (R00190, EC 2.4.2.7). Catalysed by adenine phosphoribosyltransferase: HPSH417_02745.
- P1,P4-Bis(5'-adenosyl)tetraphosphate <=> ADP. ADP + ATP <=> Orthophosphate + P1,P4-Bis(5'-adenosyl)tetraphosphate (R00126, EC 2.7.7.53). Catalysed by ATP adenylyltransferase: HPSH417_03570.
- 3',5'-Cyclic AMP <=> AMP. 3',5'-Cyclic AMP + H2O <=> AMP (R00191, EC 3.1.4.17). Catalysed by 3',5'-cyclic-nucleotide phosphodiesterase: HPSH417_02025.
- dADP <=> dAMP. ATP + dAMP <=> ADP + dADP (R01547, EC 2.7.4.3). Catalysed by adenylate kinase: adk.
- dAMP <=> Deoxyadenosine. dAMP + H2O <=> Deoxyadenosine + Orthophosphate (R02088, EC 3.1.3.5). Catalysed by 5'/3'-nucleotidase: surE.
- Deoxyadenosine <=> Adenine. Deoxyadenosine + Orthophosphate <=> Adenine + 2-Deoxy-D-ribose 1-phosphate (R02557, EC 2.4.2.1). Catalysed by purine-nucleoside phosphorylase: HPSH417_05770.
- 1-(5'-Phosphoribosyl)-5-amino-4-imidazolecarboxamide <=> 5-Amino-4-imidazolecarboxyamide. 1-(5'-Phosphoribosyl)-5-amino-4-imidazolecarboxamide + Diphosphate <=> 5-Amino-4-imidazolecarboxyamide + 5-Phospho-alpha-D-ribose 1-diphosphate (R04378, EC 2.4.2.7). Catalysed by adenine phosphoribosyltransferase: HPSH417_02745.
- Hypoxanthine <=> Deoxyinosine. Deoxyinosine + Orthophosphate <=> Hypoxanthine + 2-Deoxy-D-ribose 1-phosphate (R02748, EC 2.4.2.1). Catalysed by purine-nucleoside phosphorylase: HPSH417_05770.
- IMP <=> GMP. IMP + Ammonia + NADP+ <=> GMP + NADPH + H+ (R01134, EC 1.7.1.7). Catalysed by GMP reductase: HPSH417_04175.
- Dimethylallyl diphosphate <=> tRNA containing 6-isopentenyladenosine. Dimethylallyl diphosphate + tRNA adenine <=> Diphosphate + tRNA containing 6-isopentenyladenosine (R01122, EC 2.5.1.75). Catalysed by tRNA dimethylallyltransferase: miaA (HPSH417_06870).
- 2-Oxobutanoate <=> Propanoyl-CoA. 2 Oxidized ferredoxin + 2-Oxobutanoate + CoA <=> 2 Reduced ferredoxin + Propanoyl-CoA + CO2 + 2 H+ (R01199, EC 1.2.7.1). Catalysed by pyruvate ferredoxin oxidoreductase alpha subunit: porA; pyruvate ferredoxin oxidoreductase beta subunit: HPSH417_05250; pyruvate ferredoxin oxidoreductase delta subunit: porD; pyruvate ferredoxin oxidoreductase gamma subunit: HPSH417_05235.
- D-Fructose 1-phosphate <=> Glycerone phosphate. D-Fructose 1-phosphate <=> Glycerone phosphate + D-Glyceraldehyde (R02568, EC 4.1.2.13). Catalysed by fructose-bisphosphate aldolase, class II: HPSH417_00865.
- beta-D-Glucose <=> beta-D-Glucose 6-phosphate. ATP + beta-D-Glucose <=> ADP + beta-D-Glucose 6-phosphate (R01600, EC 2.7.1.2). Catalysed by glucokinase: glk.
- CTP <=> CMP. CTP + H2O <=> CMP + Diphosphate (R00515, EC 3.6.1.-). Catalysed by nucleoside triphosphate pyrophosphatase: HPSH417_06085.
- CMP <=> Cytidine. CMP + H2O <=> Cytidine + Orthophosphate (R00511, EC 3.1.3.5). Catalysed by 5'/3'-nucleotidase: surE.
- dCTP <=> dUTP. dCTP + H2O <=> dUTP + Ammonia (R02325, EC 3.5.4.13). Catalysed by dCTP deaminase: dcd (HPSH417_05105).
- dUDP <=> dUMP. ATP + dUMP <=> ADP + dUDP (R02098, EC 2.7.4.9). Catalysed by dTMP kinase: tmk.
- L-Serine <=> Dehydroalanine. L-Serine <=> Dehydroalanine + H2O (R00590, EC 4.3.1.17). Catalysed by L-serine dehydratase: HPSH417_00635.
- L-Serine <=> 5,10-Methylenetetrahydromethanopterin. L-Serine + 5,6,7,8-Tetrahydromethanopterin <=> 5,10-Methylenetetrahydromethanopterin + Glycine + H2O (R09099, EC 2.1.2.1). Catalysed by glycine hydroxymethyltransferase: HPSH417_00905.
- Uroporphyrinogen I <=> Coproporphyrinogen I. Uroporphyrinogen I <=> Coproporphyrinogen I + 4 CO2 (R04972, EC 4.1.1.37). Catalysed by uroporphyrinogen decarboxylase: hemE.
- Hydroxyproline <=> L-1-Pyrroline-3-hydroxy-5-carboxylate. Hydroxyproline + NAD+ <=> L-1-Pyrroline-3-hydroxy-5-carboxylate + NADH + H+ (R03291, EC 1.5.1.2). Catalysed by pyrroline-5-carboxylate reductase: HPSH417_05490.
- Hydroxyproline <=> L-1-Pyrroline-3-hydroxy-5-carboxylate. Hydroxyproline + NADP+ <=> L-1-Pyrroline-3-hydroxy-5-carboxylate + NADPH + H+ (R03293, EC 1.5.1.2). Catalysed by pyrroline-5-carboxylate reductase: HPSH417_05490.
- alpha-D-Ribose 1-phosphate <=> D-Ribose 5-phosphate (R01057, EC 5.4.2.2, 5.4.2.7). Catalysed by phosphopentomutase: HPSH417_05775; phosphomannomutase / phosphoglucomutase: HPSH417_06265.
- UMP <=> UTP. UTP + H2O <=> UMP + Diphosphate (R00662, EC 3.6.1.-). Catalysed by nucleoside triphosphate pyrophosphatase: HPSH417_06085.
- UMP <=> Uridine. UMP + H2O <=> Uridine + Orthophosphate (R00963, EC 3.1.3.5). Catalysed by 5'/3'-nucleotidase: surE.
- Thiamin diphosphate <=> Thiamin triphosphate. Thiamin diphosphate + ADP <=> Thiamin triphosphate + AMP (R11319, EC 2.7.4.3). Catalysed by adenylate kinase: adk.

The pathway described above: Metabolic pathways - Helicobacter pylori Shi417
KEGG pathway hhr01100
